Butanoate metabolism in Saccharomyces cerevisiae S288C
Subsystem of The Consensus Genome-Scale Metabolic Model of Yeast (hongzhonglu/yeast_GEM_multi_omics_analysis), a genome-scale metabolic model of Saccharomyces cerevisiae S288C. It holds 10 reactions and 8 genes.

1. (R,R)-butanediol dehydrogenase, EC 1.1.1.4
   (R,R)-2,3-butanediol + NAD <=> (R)-acetoin + H+ + NADH  (cytoplasm)
   Genes: BDH1

2. 2-aceto-2-hydroxybutanoate synthase, EC 2.2.1.6
   2-oxobutanoate + H+ + pyruvate => (S)-2-acetyl-2-hydroxybutanoate + CO2  (mitochondrion)
   Genes: (ILV6 and ILV2) or ILV2

3. acetolactate synthase, EC 2.2.1.6
   H+ + 2 pyruvate => 2-acetyllactic acid + CO2  (mitochondrion)
   Genes: (ILV6 and ILV2) or ILV2

4. acetyl-CoA C-acetyltransferase, EC 2.3.1.9
   2 acetyl-CoA <=> acetoacetyl-CoA + CoA  (cytoplasm)
   Genes: ERG10

5. hydroxymethylglutaryl CoA synthase, EC 2.3.3.10
   acetoacetyl-CoA + acetyl-CoA + H2O => 3-hydroxy-3-methylglutaryl-CoA + CoA + H+  (cytoplasm)
   Genes: ERG13

6. acetyl-CoA C-acetyltransferase, EC 2.3.1.9
   2 acetyl-CoA <=> acetoacetyl-CoA + CoA  (mitochondrion)
   Genes: ERG10

7. hydroxymethylglutaryl CoA synthase, EC 2.3.3.10
   acetoacetyl-CoA + acetyl-CoA + H2O => 3-hydroxy-3-methylglutaryl-CoA + CoA + H+  (mitochondrion)
   Genes: ERG13

8. 4-aminobutyrate transaminase, EC 2.6.1.19
   2-oxoglutarate + gamma-aminobutyrate => L-glutamate + succinic semialdehyde  (cytoplasm)
   Genes: UGA1

9. glutamate decarboxylase, EC 4.1.1.15
   H+ + L-glutamate => CO2 + gamma-aminobutyrate  (cytoplasm)
   Genes: GAD1

10. succinate-semialdehyde dehydrogenase (NADP), EC 1.2.1.16
   H2O + NADP(+) + succinic semialdehyde => 2 H+ + NADPH + succinate  (cytoplasm)
   Genes: UGA2